AGORA 1.03 Methylobacterium populi BJ001: NAD metabolism
Organism: Methylobacterium populi BJ001
22 reactions and 18 genes.

1. L-aspartate oxidase (ASPO1), EC 1.4.3.16, 1.4.3.2
   L-aspartate(1-) + Water + O2 → Hydrogen peroxide + Ammonium + Oxaloacetate  (cytosol)
   Genes: g.1485.peg.2497

2. L-aspartate oxidase (ASPO5), EC 1.5.99
   L-aspartate(1-) + Fumarate → proton + Iminoaspartate + Succinate  (cytosol)

3. quinolinate synthase (QULNS), EC 2.5.1.72
   Dihydroxyacetone phosphate + Iminoaspartate → 2 Water + hydrogenphosphate + quinolinate(2-)  (cytosol)
   Genes: 441620.7.peg.2809

4. Nicotinate-Nucleotide Diphosphorylase (Carboxylating) (NNDPR), EC 2.4.2.19
   2 proton + 5-Phospho-alpha-D-ribose 1-diphosphate + quinolinate(2-) → carbon dioxide + Nicotinate D-ribonucleotide + Diphosphate  (cytosol)
   Genes: 441620.7.peg.2811

5. Nicotinate-Nucleotide Adenylyltransferase (NNATr), EC 2.7.7.1, 2.7.7.18
   ATP + proton + Nicotinate D-ribonucleotide → Deamino-NAD+ + Diphosphate  (cytosol)
   Genes: 441620.7.peg.3042

6. NAD synthase (nh3) (NADS1), EC 6.3.1.5, 6.3.5.1
   ATP + Deamino-NAD+ + Ammonium → AMP + proton + Nicotinamide adenine dinucleotide + Diphosphate  (cytosol)
   Genes: 441620.7.peg.4535

7. NAD Synthase (Glutamine-Hydrolysing) (NADS2), EC 6.3.5.1
   ATP + Deamino-NAD+ + L-glutamine + Water → AMP + L-glutamate(1-) + proton + Nicotinamide adenine dinucleotide + Diphosphate  (cytosol)
   Genes: g.1485.peg.3739

8. Nicotinate-nucleotide dimethylbenzimidazole phosphoribosyltransferase (NNDMBRT), EC 2.4.2.21
   5,6-Dimethylbenzimidazole + Nicotinate D-ribonucleotide → N1-(5-Phospho-alpha-D-ribosyl)-5,6-dimethylbenzimidazole + proton + Nicotinate  (cytosol)
   Genes: g.1485.peg.5230

9. NAPRTase (NAPRT), EC 2.4.2.11
   proton + Nicotinate + 5-Phospho-alpha-D-ribose 1-diphosphate → Nicotinate D-ribonucleotide + Diphosphate  (cytosol)
   Genes: g.1485.peg.4129

10. Nicotinate D-Ribonucleotide Phosphohydrolase (NT5C), EC 3.1.3.-, 3.1.3.5
   Water + Nicotinate D-ribonucleotide → Nicotinate D-ribonucleoside + hydrogenphosphate  (cytosol)
   Genes: g.1485.peg.148

11. nucleotide phosphatase (NP1_r), EC 2.4.2.1
   proton + Nicotinate + alpha-D-Ribose 1-phosphate ⇌ Nicotinate D-ribonucleoside + hydrogenphosphate  (cytosol)
   Genes: g.1485.peg.2777

12. L-aspartate oxidase (ASPO6), EC 1.4.3.16
   L-aspartate(1-) + O2 → Hydrogen peroxide + proton + Iminoaspartate  (cytosol)
   Genes: g.1485.peg.2497

13. L-aspartate oxidase (ASPO7)
   L-aspartate(1-) + FMN → Reduced FMN + proton + Iminoaspartate  (cytosol)
   Genes: 441620.7.peg.2810

14. NAD Kinase (NADK), EC 2.7.1.23
   ATP + Nicotinamide adenine dinucleotide → ADP + proton + Nicotinamide adenine dinucleotide phosphate  (cytosol)
   Genes: g.1485.peg.4819

15. NAD kinase (dTTP) (NADK2), EC 2.7.1.23
   dTTP + Nicotinamide adenine dinucleotide → dTDP + proton + Nicotinamide adenine dinucleotide phosphate  (cytosol)
   Genes: g.1485.peg.4819

16. NAD Nucleosidase (NADN), EC 3.2.2.5, 3.2.2.6, 3.5.1.-
   Water + Nicotinamide adenine dinucleotide → ADPribose + proton + Nicotinamide  (cytosol)

17. nicotinamidase (NNAM), EC 3.5.1.19
   Water + Nicotinamide → Nicotinate + Ammonium  (cytosol)
   Genes: g.1485.peg.3386

18. Purine-Nucleoside Phosphorylase (PNP), EC 2.4.2, 2.4.2.1
   hydrogenphosphate + N-Ribosylnicotinamide ⇌ proton + Nicotinamide + alpha-D-Ribose 1-phosphate  (cytosol)
   Genes: g.1485.peg.2777

19. nicotinamide-nucleotide adenylyltransferase (NMNAT), EC 2.7.7.1, 2.7.7.18
   ATP + proton + NMN → Nicotinamide adenine dinucleotide + Diphosphate  (cytosol)
   Genes: g.1485.peg.2006

20. NMN phosphatase (NMNPH)
   ADP + proton + NMN → ATP + N-Ribosylnicotinamide  (cytosol)
   Genes: g.1485.peg.4871

21. NAD(P) transhydrogenase (B-specific) (THD1)
   Nicotinamide adenine dinucleotide + Nicotinamide adenine dinucleotide phosphate - reduced ⇌ Nicotinamide adenine dinucleotide - reduced + Nicotinamide adenine dinucleotide phosphate  (cytosol)
   Genes: (g.1485.peg.2368 or g.1485.peg.2790) or g.1485.peg.2204

22. NAD(P) transhydrogenase (THD2), EC 1.6.1.1
   2 proton [extracellular space] + Nicotinamide adenine dinucleotide - reduced [cytosol] + Nicotinamide adenine dinucleotide phosphate [cytosol] → 2 proton [cytosol] + Nicotinamide adenine dinucleotide [cytosol] + Nicotinamide adenine dinucleotide phosphate - reduced [cytosol]
   Genes: g.1485.peg.2204 and (g.1485.peg.2368 or g.1485.peg.2790)

Genes: g.1485.peg.2497, 441620.7.peg.2810, g.1485.peg.4819, 441620.7.peg.4535, g.1485.peg.3739, g.1485.peg.4129, g.1485.peg.2006, g.1485.peg.4871, g.1485.peg.3386, 441620.7.peg.3042, g.1485.peg.5230, 441620.7.peg.2811, g.1485.peg.2777, g.1485.peg.148, 441620.7.peg.2809, g.1485.peg.2368, g.1485.peg.2790, g.1485.peg.2204